Secondary transporters in an organism or community that the file does not name
Subsystem of P3_C10 (Mvgnu/glyclact), a genome-scale metabolic model of an organism or community that the file does not name. It holds 7 reactions and 3 genes.
The model file names no subsystems; reactions are grouped by the subsystem or pathway that their identifiers have in BiGG, VMH, KEGG or MetaCyc, so a group may be only a fragment of its pathway.

- 4-aminobenzoate-glutamate [extracellular space] + H+ [extracellular space] -> 4-aminobenzoate-glutamate [cytosol] + H+ [cytosol]. ABG4t2, encoded by DEICAJGL_05574.
- Chorismate [extracellular space] + H+ [extracellular space] -> Chorismate [cytosol] + H+ [cytosol]. Chorismate transport inout via proton symport, no gene assigned.
- 2-Dehydro-3-deoxy-D-gluconate [extracellular space] + H+ [extracellular space] -> 2-Dehydro-3-deoxy-D-gluconate [cytosol] + H+ [cytosol]. 2-dehydro-3-deoxy-D-gluconate transport via proton symport, reversible, no gene assigned.
- Beta D-Galactose [extracellular space] + H+ [extracellular space] -> Beta D-Galactose [cytosol] + H+ [cytosol]. GALt2_3, no gene assigned.
- H+ [extracellular space] + D-Sorbitol [extracellular space] -> H+ [cytosol] + D-Sorbitol [cytosol]. D sorbitol transport in via proton symport, no gene assigned.
- L-Aspartate [extracellular space] + Sodium [extracellular space] -> L-Aspartate [cytosol] + Sodium [cytosol]. Major Facilitator(MFS) TCDB:2.A.18.6.3, encoded by DEICAJGL_05439.
- Sodium [extracellular space] + Phosphate [extracellular space] -> Sodium [cytosol] + Phosphate [cytosol]. Major Facilitator(MFS) TCDB:2.A.1.14.6, encoded by DEICAJGL_04274.

Genes: DEICAJGL_05574, DEICAJGL_05439, DEICAJGL_04274